Carnitine shuttle (cytosolic) in Homo sapiens (part 1 of 2)
Subsystem of ecModel_batch (SysBioChalmers/EnzymeConstrained_humanModels), a genome-scale metabolic model of Homo sapiens. It holds 440 reactions and 3 genes.

1. (arm) (arm_HMR_0159)
   butyryl-CoA + L-carnitine → pmet_HMR_0159  (cytosol)
   Genes: CPT1A or CPT1C or CPT1B

2. (No1) (HMR_0159No1)
   pmet_HMR_0159 [cytosol] + 0.0057438 prot_P50416 [extracellular] → CoA [cytosol] + O-butanoylcarnitine [cytosol]
   Genes: CPT1A

3. (reversible) (arm) (arm_HMR_0159_REV)
   CoA + O-butanoylcarnitine → pmet_HMR_0159_REV  (cytosol)
   Genes: CPT1A or CPT1C or CPT1B

4. (reversible) (No1) (HMR_0159_REVNo1)
   0.0057438 prot_P50416 [extracellular] + pmet_HMR_0159_REV [cytosol] → butyryl-CoA [cytosol] + L-carnitine [cytosol]
   Genes: CPT1A

5. (arm) (arm_HMR_2611)
   (9E)-tetradecenoyl-CoA + L-carnitine → pmet_HMR_2611  (cytosol)
   Genes: CPT1A or CPT1C or CPT1B

6. (No1) (HMR_2611No1)
   0.0057438 prot_P50416 [extracellular] + pmet_HMR_2611 [cytosol] → CoA [cytosol] + tetradecenoylcarnitine(5) [cytosol]
   Genes: CPT1A

7. (reversible) (arm) (arm_HMR_2611_REV)
   CoA + tetradecenoylcarnitine(5) → pmet_HMR_2611_REV  (cytosol)
   Genes: CPT1A or CPT1C or CPT1B

8. (reversible) (No1) (HMR_2611_REVNo1)
   0.0057438 prot_P50416 [extracellular] + pmet_HMR_2611_REV [cytosol] → (9E)-tetradecenoyl-CoA [cytosol] + L-carnitine [cytosol]
   Genes: CPT1A

9. (arm) (arm_HMR_2614)
   (7Z)-tetradecenoyl-CoA + L-carnitine → pmet_HMR_2614  (cytosol)
   Genes: CPT1A or CPT1C or CPT1B

10. (No1) (HMR_2614No1)
   0.0057438 prot_P50416 [extracellular] + pmet_HMR_2614 [cytosol] → CoA [cytosol] + tetradecenoylcarnitine(7) [cytosol]
   Genes: CPT1A

11. (reversible) (arm) (arm_HMR_2614_REV)
   CoA + tetradecenoylcarnitine(7) → pmet_HMR_2614_REV  (cytosol)
   Genes: CPT1A or CPT1C or CPT1B

12. (reversible) (No1) (HMR_2614_REVNo1)
   0.0057438 prot_P50416 [extracellular] + pmet_HMR_2614_REV [cytosol] → (7Z)-tetradecenoyl-CoA [cytosol] + L-carnitine [cytosol]
   Genes: CPT1A

13. (arm) (arm_HMR_2620)
   5-tetradecenoyl-CoA + L-carnitine → pmet_HMR_2620  (cytosol)
   Genes: CPT1A or CPT1C or CPT1B

14. (No1) (HMR_2620No1)
   0.0057438 prot_P50416 [extracellular] + pmet_HMR_2620 [cytosol] → CoA [cytosol] + tetradecenoylcarnitine(9) [cytosol]
   Genes: CPT1A

15. (reversible) (arm) (arm_HMR_2620_REV)
   CoA + tetradecenoylcarnitine(9) → pmet_HMR_2620_REV  (cytosol)
   Genes: CPT1A or CPT1C or CPT1B

16. (reversible) (No1) (HMR_2620_REVNo1)
   0.0057438 prot_P50416 [extracellular] + pmet_HMR_2620_REV [cytosol] → 5-tetradecenoyl-CoA [cytosol] + L-carnitine [cytosol]
   Genes: CPT1A

17. (arm) (arm_HMR_2633)
   7-hexadecenoyl-CoA + L-carnitine → pmet_HMR_2633  (cytosol)
   Genes: CPT1A or CPT1C or CPT1B

18. (No1) (HMR_2633No1)
   0.0057438 prot_P50416 [extracellular] + pmet_HMR_2633 [cytosol] → CoA [cytosol] + hexadecenoylcarnitine(9) [cytosol]
   Genes: CPT1A

19. (reversible) (arm) (arm_HMR_2633_REV)
   CoA + hexadecenoylcarnitine(9) → pmet_HMR_2633_REV  (cytosol)
   Genes: CPT1A or CPT1C or CPT1B

20. (reversible) (No1) (HMR_2633_REVNo1)
   0.0057438 prot_P50416 [extracellular] + pmet_HMR_2633_REV [cytosol] → 7-hexadecenoyl-CoA [cytosol] + L-carnitine [cytosol]
   Genes: CPT1A

21. (arm) (arm_HMR_2648)
   (10Z)-heptadecenoyl-CoA + L-carnitine → pmet_HMR_2648  (cytosol)
   Genes: CPT1A or CPT1C or CPT1B

22. (No1) (HMR_2648No1)
   0.0057438 prot_P50416 [extracellular] + pmet_HMR_2648 [cytosol] → CoA [cytosol] + heptadecenoylcarnitine(7) [cytosol]
   Genes: CPT1A

23. (reversible) (arm) (arm_HMR_2648_REV)
   CoA + heptadecenoylcarnitine(7) → pmet_HMR_2648_REV  (cytosol)
   Genes: CPT1A or CPT1C or CPT1B

24. (reversible) (No1) (HMR_2648_REVNo1)
   0.0057438 prot_P50416 [extracellular] + pmet_HMR_2648_REV [cytosol] → (10Z)-heptadecenoyl-CoA [cytosol] + L-carnitine [cytosol]
   Genes: CPT1A

25. (arm) (arm_HMR_2651)
   9-heptadecenoyl-CoA + L-carnitine → pmet_HMR_2651  (cytosol)
   Genes: CPT1A or CPT1C or CPT1B

26. (No1) (HMR_2651No1)
   0.0057438 prot_P50416 [extracellular] + pmet_HMR_2651 [cytosol] → CoA [cytosol] + heptadecenoylcarnitine(8) [cytosol]
   Genes: CPT1A

27. (reversible) (arm) (arm_HMR_2651_REV)
   CoA + heptadecenoylcarnitine(8) → pmet_HMR_2651_REV  (cytosol)
   Genes: CPT1A or CPT1C or CPT1B

28. (reversible) (No1) (HMR_2651_REVNo1)
   0.0057438 prot_P50416 [extracellular] + pmet_HMR_2651_REV [cytosol] → 9-heptadecenoyl-CoA [cytosol] + L-carnitine [cytosol]
   Genes: CPT1A

29. (arm) (arm_HMR_2657)
   (13Z)-octadecenoyl-CoA + L-carnitine → pmet_HMR_2657  (cytosol)
   Genes: CPT1A or CPT1C or CPT1B

30. (No1) (HMR_2657No1)
   0.0057438 prot_P50416 [extracellular] + pmet_HMR_2657 [cytosol] → CoA [cytosol] + octadecenoylcarnitine(5) [cytosol]
   Genes: CPT1A

31. (reversible) (arm) (arm_HMR_2657_REV)
   CoA + octadecenoylcarnitine(5) → pmet_HMR_2657_REV  (cytosol)
   Genes: CPT1A or CPT1C or CPT1B

32. (reversible) (No1) (HMR_2657_REVNo1)
   0.0057438 prot_P50416 [extracellular] + pmet_HMR_2657_REV [cytosol] → (13Z)-octadecenoyl-CoA [cytosol] + L-carnitine [cytosol]
   Genes: CPT1A

33. (arm) (arm_HMR_2666)
   (9E)-octadecenoyl-CoA + L-carnitine → pmet_HMR_2666  (cytosol)
   Genes: CPT1A or CPT1C or CPT1B

34. (No1) (HMR_2666No1)
   0.0057438 prot_P50416 [extracellular] + pmet_HMR_2666 [cytosol] → (9E)-octadecenoylcarnitine [cytosol] + CoA [cytosol]
   Genes: CPT1A

35. (reversible) (arm) (arm_HMR_2666_REV)
   (9E)-octadecenoylcarnitine + CoA → pmet_HMR_2666_REV  (cytosol)
   Genes: CPT1A or CPT1C or CPT1B

36. (reversible) (No1) (HMR_2666_REVNo1)
   0.0057438 prot_P50416 [extracellular] + pmet_HMR_2666_REV [cytosol] → (9E)-octadecenoyl-CoA [cytosol] + L-carnitine [cytosol]
   Genes: CPT1A

37. (arm) (arm_HMR_2669)
   (7Z)-octadecenoyl-CoA + L-carnitine → pmet_HMR_2669  (cytosol)
   Genes: CPT1A or CPT1C or CPT1B

38. (No1) (HMR_2669No1)
   0.0057438 prot_P50416 [extracellular] + pmet_HMR_2669 [cytosol] → CoA [cytosol] + octadecenoylcarnitine(11) [cytosol]
   Genes: CPT1A

39. (reversible) (arm) (arm_HMR_2669_REV)
   CoA + octadecenoylcarnitine(11) → pmet_HMR_2669_REV  (cytosol)
   Genes: CPT1A or CPT1C or CPT1B

40. (reversible) (No1) (HMR_2669_REVNo1)
   0.0057438 prot_P50416 [extracellular] + pmet_HMR_2669_REV [cytosol] → (7Z)-octadecenoyl-CoA [cytosol] + L-carnitine [cytosol]
   Genes: CPT1A

41. (arm) (arm_HMR_2672)
   (6Z,9Z)-octadecadienoyl-CoA + L-carnitine → pmet_HMR_2672  (cytosol)
   Genes: CPT1A or CPT1C or CPT1B

42. (No1) (HMR_2672No1)
   0.0057438 prot_P50416 [extracellular] + pmet_HMR_2672 [cytosol] → (6Z,9Z)-octadecadienoylcarnitine [cytosol] + CoA [cytosol]
   Genes: CPT1A

43. (reversible) (arm) (arm_HMR_2672_REV)
   (6Z,9Z)-octadecadienoylcarnitine + CoA → pmet_HMR_2672_REV  (cytosol)
   Genes: CPT1A or CPT1C or CPT1B

44. (reversible) (No1) (HMR_2672_REVNo1)
   0.0057438 prot_P50416 [extracellular] + pmet_HMR_2672_REV [cytosol] → (6Z,9Z)-octadecadienoyl-CoA [cytosol] + L-carnitine [cytosol]
   Genes: CPT1A

45. (arm) (arm_HMR_2681)
   (13Z)-eicosenoyl-CoA + L-carnitine → pmet_HMR_2681  (cytosol)
   Genes: CPT1A or CPT1C or CPT1B

46. (No1) (HMR_2681No1)
   0.0057438 prot_P50416 [extracellular] + pmet_HMR_2681 [cytosol] → CoA [cytosol] + eicosenoylcarnitine(7) [cytosol]
   Genes: CPT1A

47. (reversible) (arm) (arm_HMR_2681_REV)
   CoA + eicosenoylcarnitine(7) → pmet_HMR_2681_REV  (cytosol)
   Genes: CPT1A or CPT1C or CPT1B

48. (reversible) (No1) (HMR_2681_REVNo1)
   0.0057438 prot_P50416 [extracellular] + pmet_HMR_2681_REV [cytosol] → (13Z)-eicosenoyl-CoA [cytosol] + L-carnitine [cytosol]
   Genes: CPT1A

49. (arm) (arm_HMR_2684)
   (11Z)-eicosenoyl-CoA + L-carnitine → pmet_HMR_2684  (cytosol)
   Genes: CPT1A or CPT1C or CPT1B

50. (No1) (HMR_2684No1)
   0.0057438 prot_P50416 [extracellular] + pmet_HMR_2684 [cytosol] → CoA [cytosol] + eicosenoylcarnitine(9) [cytosol]
   Genes: CPT1A

51. (reversible) (arm) (arm_HMR_2684_REV)
   CoA + eicosenoylcarnitine(9) → pmet_HMR_2684_REV  (cytosol)
   Genes: CPT1A or CPT1C or CPT1B

52. (reversible) (No1) (HMR_2684_REVNo1)
   0.0057438 prot_P50416 [extracellular] + pmet_HMR_2684_REV [cytosol] → (11Z)-eicosenoyl-CoA [cytosol] + L-carnitine [cytosol]
   Genes: CPT1A

53. (arm) (arm_HMR_2687)
   9-eicosenoyl-CoA + L-carnitine → pmet_HMR_2687  (cytosol)
   Genes: CPT1A or CPT1C or CPT1B

54. (No1) (HMR_2687No1)
   0.0057438 prot_P50416 [extracellular] + pmet_HMR_2687 [cytosol] → CoA [cytosol] + eicosenoylcarnitine(11) [cytosol]
   Genes: CPT1A

55. (reversible) (arm) (arm_HMR_2687_REV)
   CoA + eicosenoylcarnitine(11) → pmet_HMR_2687_REV  (cytosol)
   Genes: CPT1A or CPT1C or CPT1B

56. (reversible) (No1) (HMR_2687_REVNo1)
   0.0057438 prot_P50416 [extracellular] + pmet_HMR_2687_REV [cytosol] → 9-eicosenoyl-CoA [cytosol] + L-carnitine [cytosol]
   Genes: CPT1A

57. (arm) (arm_HMR_2690)
   (8Z,11Z)-eicosadienoyl-CoA + L-carnitine → pmet_HMR_2690  (cytosol)
   Genes: CPT1A or CPT1C or CPT1B

58. (No1) (HMR_2690No1)
   0.0057438 prot_P50416 [extracellular] + pmet_HMR_2690 [cytosol] → (8Z,11Z)-eicosadienoylcarnitine [cytosol] + CoA [cytosol]
   Genes: CPT1A

59. (reversible) (arm) (arm_HMR_2690_REV)
   (8Z,11Z)-eicosadienoylcarnitine + CoA → pmet_HMR_2690_REV  (cytosol)
   Genes: CPT1A or CPT1C or CPT1B

60. (reversible) (No1) (HMR_2690_REVNo1)
   0.0057438 prot_P50416 [extracellular] + pmet_HMR_2690_REV [cytosol] → (8Z,11Z)-eicosadienoyl-CoA [cytosol] + L-carnitine [cytosol]
   Genes: CPT1A

61. (arm) (arm_HMR_2693)
   (5Z,8Z,11Z)-eicosatrienoyl-CoA + L-carnitine → pmet_HMR_2693  (cytosol)
   Genes: CPT1A or CPT1C or CPT1B

62. (No1) (HMR_2693No1)
   0.0057438 prot_P50416 [extracellular] + pmet_HMR_2693 [cytosol] → (5Z,8Z,11Z)-eicosatrienoylcarnitine [cytosol] + CoA [cytosol]
   Genes: CPT1A

63. (reversible) (arm) (arm_HMR_2693_REV)
   (5Z,8Z,11Z)-eicosatrienoylcarnitine + CoA → pmet_HMR_2693_REV  (cytosol)
   Genes: CPT1A or CPT1C or CPT1B

64. (reversible) (No1) (HMR_2693_REVNo1)
   0.0057438 prot_P50416 [extracellular] + pmet_HMR_2693_REV [cytosol] → (5Z,8Z,11Z)-eicosatrienoyl-CoA [cytosol] + L-carnitine [cytosol]
   Genes: CPT1A

65. (arm) (arm_HMR_2705)
   (13Z)-docosenoyl-CoA + L-carnitine → pmet_HMR_2705  (cytosol)
   Genes: CPT1A or CPT1C or CPT1B

66. (No1) (HMR_2705No1)
   0.0057438 prot_P50416 [extracellular] + pmet_HMR_2705 [cytosol] → CoA [cytosol] + docosenoylcarnitine [cytosol]
   Genes: CPT1A

67. (reversible) (arm) (arm_HMR_2705_REV)
   CoA + docosenoylcarnitine → pmet_HMR_2705_REV  (cytosol)
   Genes: CPT1A or CPT1C or CPT1B

68. (reversible) (No1) (HMR_2705_REVNo1)
   0.0057438 prot_P50416 [extracellular] + pmet_HMR_2705_REV [cytosol] → (13Z)-docosenoyl-CoA [cytosol] + L-carnitine [cytosol]
   Genes: CPT1A

69. (arm) (arm_HMR_2708)
   (11Z)-docosenoyl-CoA + L-carnitine → pmet_HMR_2708  (cytosol)
   Genes: CPT1A or CPT1C or CPT1B

70. (No1) (HMR_2708No1)
   0.0057438 prot_P50416 [extracellular] + pmet_HMR_2708 [cytosol] → CoA [cytosol] + docosenoylcarnitine(11) [cytosol]
   Genes: CPT1A

71. (reversible) (arm) (arm_HMR_2708_REV)
   CoA + docosenoylcarnitine(11) → pmet_HMR_2708_REV  (cytosol)
   Genes: CPT1A or CPT1C or CPT1B

72. (reversible) (No1) (HMR_2708_REVNo1)
   0.0057438 prot_P50416 [extracellular] + pmet_HMR_2708_REV [cytosol] → (11Z)-docosenoyl-CoA [cytosol] + L-carnitine [cytosol]
   Genes: CPT1A

73. (arm) (arm_HMR_2714)
   (6Z,9Z,12Z,15Z)-octadecatetraenoyl-CoA + L-carnitine → pmet_HMR_2714  (cytosol)
   Genes: CPT1A or CPT1C or CPT1B

74. (No1) (HMR_2714No1)
   0.0057438 prot_P50416 [extracellular] + pmet_HMR_2714 [cytosol] → (6Z,9Z,12Z,15Z)-octadecatetraenoylcarnitine [cytosol] + CoA [cytosol]
   Genes: CPT1A

75. (reversible) (arm) (arm_HMR_2714_REV)
   (6Z,9Z,12Z,15Z)-octadecatetraenoylcarnitine + CoA → pmet_HMR_2714_REV  (cytosol)
   Genes: CPT1A or CPT1C or CPT1B

76. (reversible) (No1) (HMR_2714_REVNo1)
   0.0057438 prot_P50416 [extracellular] + pmet_HMR_2714_REV [cytosol] → (6Z,9Z,12Z,15Z)-octadecatetraenoyl-CoA [cytosol] + L-carnitine [cytosol]
   Genes: CPT1A

77. (arm) (arm_HMR_2717)
   (8Z,11Z,14Z,17Z)-eicosatetraenoyl-CoA + L-carnitine → pmet_HMR_2717  (cytosol)
   Genes: CPT1A or CPT1C or CPT1B

78. (No1) (HMR_2717No1)
   0.0057438 prot_P50416 [extracellular] + pmet_HMR_2717 [cytosol] → (8Z,11Z,14Z,17Z)-eicosatetraenoylcarnitine [cytosol] + CoA [cytosol]
   Genes: CPT1A

79. (reversible) (arm) (arm_HMR_2717_REV)
   (8Z,11Z,14Z,17Z)-eicosatetraenoylcarnitine + CoA → pmet_HMR_2717_REV  (cytosol)
   Genes: CPT1A or CPT1C or CPT1B

80. (reversible) (No1) (HMR_2717_REVNo1)
   0.0057438 prot_P50416 [extracellular] + pmet_HMR_2717_REV [cytosol] → (8Z,11Z,14Z,17Z)-eicosatetraenoyl-CoA [cytosol] + L-carnitine [cytosol]
   Genes: CPT1A

81. (arm) (arm_HMR_2720)
   (5Z,8Z,11Z,14Z,17Z)-eicosapentaenoyl-CoA + L-carnitine → pmet_HMR_2720  (cytosol)
   Genes: CPT1A or CPT1C or CPT1B

82. (No1) (HMR_2720No1)
   0.0057438 prot_P50416 [extracellular] + pmet_HMR_2720 [cytosol] → (5Z,8Z,11Z,14Z,17Z)-eicosapentaenoylcarnitine [cytosol] + CoA [cytosol]
   Genes: CPT1A

83. (reversible) (arm) (arm_HMR_2720_REV)
   (5Z,8Z,11Z,14Z,17Z)-eicosapentaenoylcarnitine + CoA → pmet_HMR_2720_REV  (cytosol)
   Genes: CPT1A or CPT1C or CPT1B

84. (reversible) (No1) (HMR_2720_REVNo1)
   0.0057438 prot_P50416 [extracellular] + pmet_HMR_2720_REV [cytosol] → (5Z,8Z,11Z,14Z,17Z)-eicosapentaenoyl-CoA [cytosol] + L-carnitine [cytosol]
   Genes: CPT1A

85. (arm) (arm_HMR_2726)
   (7Z,10Z,13Z,16Z,19Z)-docosapentaenoyl-CoA + L-carnitine → pmet_HMR_2726  (cytosol)
   Genes: CPT1A or CPT1C or CPT1B

86. (No1) (HMR_2726No1)
   0.0057438 prot_P50416 [extracellular] + pmet_HMR_2726 [cytosol] → (7Z,10Z,13Z,16Z,19Z)-docosapentaenoylcarnitine [cytosol] + CoA [cytosol]
   Genes: CPT1A

87. (reversible) (arm) (arm_HMR_2726_REV)
   (7Z,10Z,13Z,16Z,19Z)-docosapentaenoylcarnitine + CoA → pmet_HMR_2726_REV  (cytosol)
   Genes: CPT1A or CPT1C or CPT1B

88. (reversible) (No1) (HMR_2726_REVNo1)
   0.0057438 prot_P50416 [extracellular] + pmet_HMR_2726_REV [cytosol] → (7Z,10Z,13Z,16Z,19Z)-docosapentaenoyl-CoA [cytosol] + L-carnitine [cytosol]
   Genes: CPT1A

89. (arm) (arm_HMR_2730)
   (4Z,7Z,10Z,13Z,16Z,19Z)-docosahexaenoyl-CoA + L-carnitine → pmet_HMR_2730  (cytosol)
   Genes: CPT1A or CPT1C or CPT1B

90. (No1) (HMR_2730No1)
   0.0057438 prot_P50416 [extracellular] + pmet_HMR_2730 [cytosol] → CoA [cytosol] + docosahexaenoylcarnitine [cytosol]
   Genes: CPT1A

91. (reversible) (arm) (arm_HMR_2730_REV)
   CoA + docosahexaenoylcarnitine → pmet_HMR_2730_REV  (cytosol)
   Genes: CPT1A or CPT1C or CPT1B

92. (reversible) (No1) (HMR_2730_REVNo1)
   0.0057438 prot_P50416 [extracellular] + pmet_HMR_2730_REV [cytosol] → (4Z,7Z,10Z,13Z,16Z,19Z)-docosahexaenoyl-CoA [cytosol] + L-carnitine [cytosol]
   Genes: CPT1A

93. (arm) (arm_HMR_2733)
   (11Z,14Z,17Z)-eicosatrienoyl-CoA + L-carnitine → pmet_HMR_2733  (cytosol)
   Genes: CPT1A or CPT1C or CPT1B

94. (No1) (HMR_2733No1)
   0.0057438 prot_P50416 [extracellular] + pmet_HMR_2733 [cytosol] → (11Z,14Z,17Z)-eicosatrienoylcarnitine [cytosol] + CoA [cytosol]
   Genes: CPT1A

95. (reversible) (arm) (arm_HMR_2733_REV)
   (11Z,14Z,17Z)-eicosatrienoylcarnitine + CoA → pmet_HMR_2733_REV  (cytosol)
   Genes: CPT1A or CPT1C or CPT1B

96. (reversible) (No1) (HMR_2733_REVNo1)
   0.0057438 prot_P50416 [extracellular] + pmet_HMR_2733_REV [cytosol] → (11Z,14Z,17Z)-eicosatrienoyl-CoA [cytosol] + L-carnitine [cytosol]
   Genes: CPT1A

97. (arm) (arm_HMR_2736)
   13,16,19-docosatrienoyl-CoA + L-carnitine → pmet_HMR_2736  (cytosol)
   Genes: CPT1A or CPT1C or CPT1B

98. (No1) (HMR_2736No1)
   0.0057438 prot_P50416 [extracellular] + pmet_HMR_2736 [cytosol] → 13,16,19-docosatrienoylcarnitine [cytosol] + CoA [cytosol]
   Genes: CPT1A

99. (reversible) (arm) (arm_HMR_2736_REV)
   13,16,19-docosatrienoylcarnitine + CoA → pmet_HMR_2736_REV  (cytosol)
   Genes: CPT1A or CPT1C or CPT1B

100. (reversible) (No1) (HMR_2736_REVNo1)
   0.0057438 prot_P50416 [extracellular] + pmet_HMR_2736_REV [cytosol] → 13,16,19-docosatrienoyl-CoA [cytosol] + L-carnitine [cytosol]
   Genes: CPT1A

101. (arm) (arm_HMR_2739)
   10,13,16,19-docosatetraenoyl-CoA + L-carnitine → pmet_HMR_2739  (cytosol)
   Genes: CPT1A or CPT1C or CPT1B

102. (No1) (HMR_2739No1)
   0.0057438 prot_P50416 [extracellular] + pmet_HMR_2739 [cytosol] → 10,13,16,19-docosatetraenoylcarnitine [cytosol] + CoA [cytosol]
   Genes: CPT1A

103. (reversible) (arm) (arm_HMR_2739_REV)
   10,13,16,19-docosatetraenoylcarnitine + CoA → pmet_HMR_2739_REV  (cytosol)
   Genes: CPT1A or CPT1C or CPT1B

104. (reversible) (No1) (HMR_2739_REVNo1)
   0.0057438 prot_P50416 [extracellular] + pmet_HMR_2739_REV [cytosol] → 10,13,16,19-docosatetraenoyl-CoA [cytosol] + L-carnitine [cytosol]
   Genes: CPT1A

105. (arm) (arm_HMR_2759)
   (7Z,10Z,13Z,16Z)-docosatetraenoyl-CoA + L-carnitine → pmet_HMR_2759  (cytosol)
   Genes: CPT1A or CPT1C or CPT1B

106. (No1) (HMR_2759No1)
   0.0057438 prot_P50416 [extracellular] + pmet_HMR_2759 [cytosol] → CoA [cytosol] + ocosatetraenoylcarnitine [cytosol]
   Genes: CPT1A

107. (reversible) (arm) (arm_HMR_2759_REV)
   CoA + ocosatetraenoylcarnitine → pmet_HMR_2759_REV  (cytosol)
   Genes: CPT1A or CPT1C or CPT1B

108. (reversible) (No1) (HMR_2759_REVNo1)
   0.0057438 prot_P50416 [extracellular] + pmet_HMR_2759_REV [cytosol] → (7Z,10Z,13Z,16Z)-docosatetraenoyl-CoA [cytosol] + L-carnitine [cytosol]
   Genes: CPT1A

109. (arm) (arm_HMR_2762)
   (4Z,7Z,10Z,13Z,16Z)-docosapentaenoyl-CoA + L-carnitine → pmet_HMR_2762  (cytosol)
   Genes: CPT1A or CPT1C or CPT1B

110. (No1) (HMR_2762No1)
   0.0057438 prot_P50416 [extracellular] + pmet_HMR_2762 [cytosol] → (4Z,7Z,10Z,13Z,16Z)-docosapentaenoylcarnitine [cytosol] + CoA [cytosol]
   Genes: CPT1A

111. (reversible) (arm) (arm_HMR_2762_REV)
   (4Z,7Z,10Z,13Z,16Z)-docosapentaenoylcarnitine + CoA → pmet_HMR_2762_REV  (cytosol)
   Genes: CPT1A or CPT1C or CPT1B

112. (reversible) (No1) (HMR_2762_REVNo1)
   0.0057438 prot_P50416 [extracellular] + pmet_HMR_2762_REV [cytosol] → (4Z,7Z,10Z,13Z,16Z)-docosapentaenoyl-CoA [cytosol] + L-carnitine [cytosol]
   Genes: CPT1A

113. (arm) (arm_HMR_2768)
   (11Z,14Z)-eicosadienoyl-CoA + L-carnitine → pmet_HMR_2768  (cytosol)
   Genes: CPT1A or CPT1C or CPT1B

114. (No1) (HMR_2768No1)
   0.0057438 prot_P50416 [extracellular] + pmet_HMR_2768 [cytosol] → CoA [cytosol] + eicosadienoylcarnitine [cytosol]
   Genes: CPT1A

115. (reversible) (arm) (arm_HMR_2768_REV)
   CoA + eicosadienoylcarnitine → pmet_HMR_2768_REV  (cytosol)
   Genes: CPT1A or CPT1C or CPT1B

116. (reversible) (No1) (HMR_2768_REVNo1)
   0.0057438 prot_P50416 [extracellular] + pmet_HMR_2768_REV [cytosol] → (11Z,14Z)-eicosadienoyl-CoA [cytosol] + L-carnitine [cytosol]
   Genes: CPT1A

117. (arm) (arm_HMR_2771)
   (13Z,16Z)-docosadienoyl-CoA + L-carnitine → pmet_HMR_2771  (cytosol)
   Genes: CPT1A or CPT1C or CPT1B

118. (No1) (HMR_2771No1)
   0.0057438 prot_P50416 [extracellular] + pmet_HMR_2771 [cytosol] → (13Z,16Z)-docosadienoylcarnitine [cytosol] + CoA [cytosol] + H+ [cytosol]
   Genes: CPT1A

119. (reversible) (arm) (arm_HMR_2771_REV)
   (13Z,16Z)-docosadienoylcarnitine + CoA + H+ → pmet_HMR_2771_REV  (cytosol)
   Genes: CPT1A or CPT1C or CPT1B

120. (reversible) (No1) (HMR_2771_REVNo1)
   0.0057438 prot_P50416 [extracellular] + pmet_HMR_2771_REV [cytosol] → (13Z,16Z)-docosadienoyl-CoA [cytosol] + L-carnitine [cytosol]
   Genes: CPT1A

121. (arm) (arm_HMR_2774)
   10,13,16-docosatrienoyl-CoA + L-carnitine → pmet_HMR_2774  (cytosol)
   Genes: CPT1A or CPT1C or CPT1B

122. (No1) (HMR_2774No1)
   0.0057438 prot_P50416 [extracellular] + pmet_HMR_2774 [cytosol] → 10,13,16-docosatrienoylcarnitine [cytosol] + CoA [cytosol]
   Genes: CPT1A

123. (reversible) (arm) (arm_HMR_2774_REV)
   10,13,16-docosatrienoylcarnitine + CoA → pmet_HMR_2774_REV  (cytosol)
   Genes: CPT1A or CPT1C or CPT1B

124. (reversible) (No1) (HMR_2774_REVNo1)
   0.0057438 prot_P50416 [extracellular] + pmet_HMR_2774_REV [cytosol] → 10,13,16-docosatrienoyl-CoA [cytosol] + L-carnitine [cytosol]
   Genes: CPT1A

125. (arm) (arm_HMR_2877)
   12,15,18,21-tetracosatetraenoyl-CoA + L-carnitine → pmet_HMR_2877  (cytosol)
   Genes: CPT1A or CPT1C or CPT1B

126. (No1) (HMR_2877No1)
   0.0057438 prot_P50416 [extracellular] + pmet_HMR_2877 [cytosol] → 12,15,18,21-tetracosatetraenoylcarnitine [cytosol] + CoA [cytosol]
   Genes: CPT1A

127. (reversible) (arm) (arm_HMR_2877_REV)
   12,15,18,21-tetracosatetraenoylcarnitine + CoA → pmet_HMR_2877_REV  (cytosol)
   Genes: CPT1A or CPT1C or CPT1B

128. (reversible) (No1) (HMR_2877_REVNo1)
   0.0057438 prot_P50416 [extracellular] + pmet_HMR_2877_REV [cytosol] → 12,15,18,21-tetracosatetraenoyl-CoA [cytosol] + L-carnitine [cytosol]
   Genes: CPT1A

129. (reversible) (arm) (arm_HMR_2591_REV)
   acetyl-CoA + L-carnitine → pmet_HMR_2591_REV  (cytosol)
   Genes: CPT1A or CPT1C or CPT1B

130. (reversible) (No1) (HMR_2591_REVNo1)
   0.0057438 prot_P50416 [extracellular] + pmet_HMR_2591_REV [cytosol] → CoA [cytosol] + O-acetylcarnitine [cytosol]
   Genes: CPT1A

131. (arm) (arm_HMR_2591)
   CoA + O-acetylcarnitine → pmet_HMR_2591  (cytosol)
   Genes: CPT1A or CPT1C or CPT1B

132. (No1) (HMR_2591No1)
   0.0057438 prot_P50416 [extracellular] + pmet_HMR_2591 [cytosol] → acetyl-CoA [cytosol] + L-carnitine [cytosol]
   Genes: CPT1A

133. (reversible) (arm) (arm_HMR_2594_REV)
   L-carnitine + propanoyl-CoA → pmet_HMR_2594_REV  (cytosol)
   Genes: CPT1A or CPT1C or CPT1B

134. (reversible) (No1) (HMR_2594_REVNo1)
   0.0057438 prot_P50416 [extracellular] + pmet_HMR_2594_REV [cytosol] → CoA [cytosol] + O-propanoylcarnitine [cytosol]
   Genes: CPT1A

135. (arm) (arm_HMR_2594)
   CoA + O-propanoylcarnitine → pmet_HMR_2594  (cytosol)
   Genes: CPT1A or CPT1C or CPT1B

136. (No1) (HMR_2594No1)
   0.0057438 prot_P50416 [extracellular] + pmet_HMR_2594 [cytosol] → L-carnitine [cytosol] + propanoyl-CoA [cytosol]
   Genes: CPT1A

137. (reversible) (arm) (arm_HMR_2599_REV)
   L-carnitine + malonyl-CoA → pmet_HMR_2599_REV  (cytosol)
   Genes: CPT1A or CPT1C or CPT1B

138. (reversible) (No1) (HMR_2599_REVNo1)
   0.0057438 prot_P50416 [extracellular] + pmet_HMR_2599_REV [cytosol] → CoA [cytosol] + malonyl-carnitin [cytosol]
   Genes: CPT1A

139. (arm) (arm_HMR_2599)
   CoA + malonyl-carnitin → pmet_HMR_2599  (cytosol)
   Genes: CPT1A or CPT1C or CPT1B

140. (No1) (HMR_2599No1)
   0.0057438 prot_P50416 [extracellular] + pmet_HMR_2599 [cytosol] → L-carnitine [cytosol] + malonyl-CoA [cytosol]
   Genes: CPT1A

141. (reversible) (arm) (arm_HMR_2602_REV)
   lauroyl-CoA + L-carnitine → pmet_HMR_2602_REV  (cytosol)
   Genes: CPT1A or CPT1C or CPT1B

142. (reversible) (No1) (HMR_2602_REVNo1)
   0.0057438 prot_P50416 [extracellular] + pmet_HMR_2602_REV [cytosol] → CoA [cytosol] + dodecanoylcarnitine [cytosol]
   Genes: CPT1A

143. (arm) (arm_HMR_2602)
   CoA + dodecanoylcarnitine → pmet_HMR_2602  (cytosol)
   Genes: CPT1A or CPT1C or CPT1B

144. (No1) (HMR_2602No1)
   0.0057438 prot_P50416 [extracellular] + pmet_HMR_2602 [cytosol] → lauroyl-CoA [cytosol] + L-carnitine [cytosol]
   Genes: CPT1A

145. (reversible) (arm) (arm_HMR_2605_REV)
   L-carnitine + tridecanoyl-CoA → pmet_HMR_2605_REV  (cytosol)
   Genes: CPT1A or CPT1C or CPT1B

146. (reversible) (No1) (HMR_2605_REVNo1)
   0.0057438 prot_P50416 [extracellular] + pmet_HMR_2605_REV [cytosol] → CoA [cytosol] + tridecanoylcarnitine [cytosol]
   Genes: CPT1A

147. (arm) (arm_HMR_2605)
   CoA + tridecanoylcarnitine → pmet_HMR_2605  (cytosol)
   Genes: CPT1A or CPT1C or CPT1B

148. (No1) (HMR_2605No1)
   0.0057438 prot_P50416 [extracellular] + pmet_HMR_2605 [cytosol] → L-carnitine [cytosol] + tridecanoyl-CoA [cytosol]
   Genes: CPT1A

149. (reversible) (arm) (arm_HMR_2608_REV)
   L-carnitine + myristoyl-CoA → pmet_HMR_2608_REV  (cytosol)
   Genes: CPT1A or CPT1C or CPT1B

150. (reversible) (No1) (HMR_2608_REVNo1)
   0.0057438 prot_P50416 [extracellular] + pmet_HMR_2608_REV [cytosol] → CoA [cytosol] + tetradecanoylcarnitine [cytosol]
   Genes: CPT1A

151. (arm) (arm_HMR_2608)
   CoA + tetradecanoylcarnitine → pmet_HMR_2608  (cytosol)
   Genes: CPT1A or CPT1C or CPT1B

152. (No1) (HMR_2608No1)
   0.0057438 prot_P50416 [extracellular] + pmet_HMR_2608 [cytosol] → L-carnitine [cytosol] + myristoyl-CoA [cytosol]
   Genes: CPT1A

153. (reversible) (arm) (arm_HMR_2623_REV)
   L-carnitine + pentadecanoyl-CoA → pmet_HMR_2623_REV  (cytosol)
   Genes: CPT1A or CPT1C or CPT1B

154. (reversible) (No1) (HMR_2623_REVNo1)
   0.0057438 prot_P50416 [extracellular] + pmet_HMR_2623_REV [cytosol] → CoA [cytosol] + pentadecanoylcarnitine [cytosol]
   Genes: CPT1A

155. (arm) (arm_HMR_2623)
   CoA + pentadecanoylcarnitine → pmet_HMR_2623  (cytosol)
   Genes: CPT1A or CPT1C or CPT1B

156. (No1) (HMR_2623No1)
   0.0057438 prot_P50416 [extracellular] + pmet_HMR_2623 [cytosol] → L-carnitine [cytosol] + pentadecanoyl-CoA [cytosol]
   Genes: CPT1A

157. (reversible) (arm) (arm_HMR_2626_REV)
   L-carnitine + palmitoyl-CoA → pmet_HMR_2626_REV  (cytosol)
   Genes: CPT1A or CPT1C or CPT1B

158. (reversible) (No1) (HMR_2626_REVNo1)
   0.0057438 prot_P50416 [extracellular] + pmet_HMR_2626_REV [cytosol] → CoA [cytosol] + L-palmitoylcarnitine [cytosol]
   Genes: CPT1A

159. (arm) (arm_HMR_2626)
   CoA + L-palmitoylcarnitine → pmet_HMR_2626  (cytosol)
   Genes: CPT1A or CPT1C or CPT1B

160. (No1) (HMR_2626No1)
   0.0057438 prot_P50416 [extracellular] + pmet_HMR_2626 [cytosol] → L-carnitine [cytosol] + palmitoyl-CoA [cytosol]
   Genes: CPT1A

161. (reversible) (arm) (arm_HMR_2636_REV)
   L-carnitine + palmitoleoyl-CoA → pmet_HMR_2636_REV  (cytosol)
   Genes: CPT1A or CPT1C or CPT1B

162. (reversible) (No1) (HMR_2636_REVNo1)
   0.0057438 prot_P50416 [extracellular] + pmet_HMR_2636_REV [cytosol] → CoA [cytosol] + palmitoleoyl-carnitine [cytosol]
   Genes: CPT1A

163. (arm) (arm_HMR_2636)
   CoA + palmitoleoyl-carnitine → pmet_HMR_2636  (cytosol)
   Genes: CPT1A or CPT1C or CPT1B

164. (No1) (HMR_2636No1)
   0.0057438 prot_P50416 [extracellular] + pmet_HMR_2636 [cytosol] → L-carnitine [cytosol] + palmitoleoyl-CoA [cytosol]
   Genes: CPT1A

165. (reversible) (arm) (arm_HMR_2642_REV)
   heptadecanoyl-CoA + L-carnitine → pmet_HMR_2642_REV  (cytosol)
   Genes: CPT1A or CPT1C or CPT1B

166. (reversible) (No1) (HMR_2642_REVNo1)
   0.0057438 prot_P50416 [extracellular] + pmet_HMR_2642_REV [cytosol] → CoA [cytosol] + heptadecanoylcarnitine [cytosol]
   Genes: CPT1A

167. (arm) (arm_HMR_2642)
   CoA + heptadecanoylcarnitine → pmet_HMR_2642  (cytosol)
   Genes: CPT1A or CPT1C or CPT1B

168. (No1) (HMR_2642No1)
   0.0057438 prot_P50416 [extracellular] + pmet_HMR_2642 [cytosol] → heptadecanoyl-CoA [cytosol] + L-carnitine [cytosol]
   Genes: CPT1A

169. (reversible) (arm) (arm_HMR_2654_REV)
   L-carnitine + stearoyl-CoA → pmet_HMR_2654_REV  (cytosol)
   Genes: CPT1A or CPT1C or CPT1B

170. (reversible) (No1) (HMR_2654_REVNo1)
   0.0057438 prot_P50416 [extracellular] + pmet_HMR_2654_REV [cytosol] → CoA [cytosol] + stearoylcarnitine [cytosol]
   Genes: CPT1A

171. (arm) (arm_HMR_2654)
   CoA + stearoylcarnitine → pmet_HMR_2654  (cytosol)
   Genes: CPT1A or CPT1C or CPT1B

172. (No1) (HMR_2654No1)
   0.0057438 prot_P50416 [extracellular] + pmet_HMR_2654 [cytosol] → L-carnitine [cytosol] + stearoyl-CoA [cytosol]
   Genes: CPT1A

173. (reversible) (arm) (arm_HMR_2660_REV)
   cis-vaccenoyl-CoA + L-carnitine → pmet_HMR_2660_REV  (cytosol)
   Genes: CPT1A or CPT1C or CPT1B

174. (reversible) (No1) (HMR_2660_REVNo1)
   0.0057438 prot_P50416 [extracellular] + pmet_HMR_2660_REV [cytosol] → CoA [cytosol] + octadecenoylcarnitine(7) [cytosol]
   Genes: CPT1A

175. (arm) (arm_HMR_2660)
   CoA + octadecenoylcarnitine(7) → pmet_HMR_2660  (cytosol)
   Genes: CPT1A or CPT1C or CPT1B

176. (No1) (HMR_2660No1)
   0.0057438 prot_P50416 [extracellular] + pmet_HMR_2660 [cytosol] → cis-vaccenoyl-CoA [cytosol] + L-carnitine [cytosol]
   Genes: CPT1A

177. (reversible) (arm) (arm_HMR_2663_REV)
   L-carnitine + oleoyl-CoA → pmet_HMR_2663_REV  (cytosol)
   Genes: CPT1A or CPT1C or CPT1B

178. (reversible) (No1) (HMR_2663_REVNo1)
   0.0057438 prot_P50416 [extracellular] + pmet_HMR_2663_REV [cytosol] → CoA [cytosol] + L-oleoylcarnitine [cytosol]
   Genes: CPT1A

179. (arm) (arm_HMR_2663)
   CoA + L-oleoylcarnitine → pmet_HMR_2663  (cytosol)
   Genes: CPT1A or CPT1C or CPT1B

180. (No1) (HMR_2663No1)
   0.0057438 prot_P50416 [extracellular] + pmet_HMR_2663 [cytosol] → L-carnitine [cytosol] + oleoyl-CoA [cytosol]
   Genes: CPT1A

181. (reversible) (arm) (arm_HMR_2675_REV)
   L-carnitine + nonadecanoyl-CoA → pmet_HMR_2675_REV  (cytosol)
   Genes: CPT1A or CPT1C or CPT1B

182. (reversible) (No1) (HMR_2675_REVNo1)
   0.0057438 prot_P50416 [extracellular] + pmet_HMR_2675_REV [cytosol] → CoA [cytosol] + nonadecanoylcarnitine [cytosol]
   Genes: CPT1A

183. (arm) (arm_HMR_2675)
   CoA + nonadecanoylcarnitine → pmet_HMR_2675  (cytosol)
   Genes: CPT1A or CPT1C or CPT1B

184. (No1) (HMR_2675No1)
   0.0057438 prot_P50416 [extracellular] + pmet_HMR_2675 [cytosol] → L-carnitine [cytosol] + nonadecanoyl-CoA [cytosol]
   Genes: CPT1A

185. (reversible) (arm) (arm_HMR_2678_REV)
   eicosanoyl-CoA + L-carnitine → pmet_HMR_2678_REV  (cytosol)
   Genes: CPT1A or CPT1C or CPT1B

186. (reversible) (No1) (HMR_2678_REVNo1)
   0.0057438 prot_P50416 [extracellular] + pmet_HMR_2678_REV [cytosol] → CoA [cytosol] + eicosanoylcarnitine [cytosol]
   Genes: CPT1A

187. (arm) (arm_HMR_2678)
   CoA + eicosanoylcarnitine → pmet_HMR_2678  (cytosol)
   Genes: CPT1A or CPT1C or CPT1B

188. (No1) (HMR_2678No1)
   0.0057438 prot_P50416 [extracellular] + pmet_HMR_2678 [cytosol] → eicosanoyl-CoA [cytosol] + L-carnitine [cytosol]
   Genes: CPT1A

189. (reversible) (arm) (arm_HMR_2699_REV)
   heneicosanoyl-CoA + L-carnitine → pmet_HMR_2699_REV  (cytosol)
   Genes: CPT1A or CPT1C or CPT1B

190. (reversible) (No1) (HMR_2699_REVNo1)
   0.0057438 prot_P50416 [extracellular] + pmet_HMR_2699_REV [cytosol] → CoA [cytosol] + heneicosanoylcarnitine [cytosol]
   Genes: CPT1A

191. (arm) (arm_HMR_2699)
   CoA + heneicosanoylcarnitine → pmet_HMR_2699  (cytosol)
   Genes: CPT1A or CPT1C or CPT1B

192. (No1) (HMR_2699No1)
   0.0057438 prot_P50416 [extracellular] + pmet_HMR_2699 [cytosol] → heneicosanoyl-CoA [cytosol] + L-carnitine [cytosol]
   Genes: CPT1A

193. (reversible) (arm) (arm_HMR_2702_REV)
   docosanoyl-CoA + L-carnitine → pmet_HMR_2702_REV  (cytosol)
   Genes: CPT1A or CPT1C or CPT1B

194. (reversible) (No1) (HMR_2702_REVNo1)
   0.0057438 prot_P50416 [extracellular] + pmet_HMR_2702_REV [cytosol] → CoA [cytosol] + docosanoylcarnitine [cytosol]
   Genes: CPT1A

195. (arm) (arm_HMR_2702)
   CoA + docosanoylcarnitine → pmet_HMR_2702  (cytosol)
   Genes: CPT1A or CPT1C or CPT1B

196. (No1) (HMR_2702No1)
   0.0057438 prot_P50416 [extracellular] + pmet_HMR_2702 [cytosol] → docosanoyl-CoA [cytosol] + L-carnitine [cytosol]
   Genes: CPT1A

197. (reversible) (arm) (arm_HMR_2711_REV)
   L-carnitine + linolenoyl-CoA → pmet_HMR_2711_REV  (cytosol)
   Genes: CPT1A or CPT1C or CPT1B

198. (reversible) (No1) (HMR_2711_REVNo1)
   0.0057438 prot_P50416 [extracellular] + pmet_HMR_2711_REV [cytosol] → CoA [cytosol] + octadecatrienoylcarnitine [cytosol]
   Genes: CPT1A

199. (arm) (arm_HMR_2711)
   CoA + octadecatrienoylcarnitine → pmet_HMR_2711  (cytosol)
   Genes: CPT1A or CPT1C or CPT1B

200. (No1) (HMR_2711No1)
   0.0057438 prot_P50416 [extracellular] + pmet_HMR_2711 [cytosol] → L-carnitine [cytosol] + linolenoyl-CoA [cytosol]
   Genes: CPT1A

201. (reversible) (arm) (arm_HMR_2742_REV)
   L-carnitine + linoleoyl-CoA → pmet_HMR_2742_REV  (cytosol)
   Genes: CPT1A or CPT1C or CPT1B

202. (reversible) (No1) (HMR_2742_REVNo1)
   0.0057438 prot_P50416 [extracellular] + pmet_HMR_2742_REV [cytosol] → CoA [cytosol] + linoleic-carnitine [cytosol]
   Genes: CPT1A

203. (arm) (arm_HMR_2742)
   CoA + linoleic-carnitine → pmet_HMR_2742  (cytosol)
   Genes: CPT1A or CPT1C or CPT1B

204. (No1) (HMR_2742No1)
   0.0057438 prot_P50416 [extracellular] + pmet_HMR_2742 [cytosol] → L-carnitine [cytosol] + linoleoyl-CoA [cytosol]
   Genes: CPT1A

205. (reversible) (arm) (arm_HMR_2746_REV)
   gamma-linolenoyl-CoA + L-carnitine → pmet_HMR_2746_REV  (cytosol)
   Genes: CPT1A or CPT1C or CPT1B

206. (reversible) (No1) (HMR_2746_REVNo1)
   0.0057438 prot_P50416 [extracellular] + pmet_HMR_2746_REV [cytosol] → CoA [cytosol] + gamma-linolenoylcarnitine [cytosol]
   Genes: CPT1A

207. (arm) (arm_HMR_2746)
   CoA + gamma-linolenoylcarnitine → pmet_HMR_2746  (cytosol)
   Genes: CPT1A or CPT1C or CPT1B

208. (No1) (HMR_2746No1)
   0.0057438 prot_P50416 [extracellular] + pmet_HMR_2746 [cytosol] → gamma-linolenoyl-CoA [cytosol] + L-carnitine [cytosol]
   Genes: CPT1A

209. (reversible) (arm) (arm_HMR_2752_REV)
   dihomo-gamma-linolenoyl-CoA + L-carnitine → pmet_HMR_2752_REV  (cytosol)
   Genes: CPT1A or CPT1C or CPT1B

210. (reversible) (No1) (HMR_2752_REVNo1)
   0.0057438 prot_P50416 [extracellular] + pmet_HMR_2752_REV [cytosol] → CoA [cytosol] + eicosatrienoylcarnitine [cytosol]
   Genes: CPT1A

211. (arm) (arm_HMR_2752)
   CoA + eicosatrienoylcarnitine → pmet_HMR_2752  (cytosol)
   Genes: CPT1A or CPT1C or CPT1B

212. (No1) (HMR_2752No1)
   0.0057438 prot_P50416 [extracellular] + pmet_HMR_2752 [cytosol] → dihomo-gamma-linolenoyl-CoA [cytosol] + L-carnitine [cytosol]
   Genes: CPT1A

213. (reversible) (arm) (arm_HMR_2755_REV)
   arachidonyl-CoA + L-carnitine → pmet_HMR_2755_REV  (cytosol)
   Genes: CPT1A or CPT1C or CPT1B

214. (reversible) (No1) (HMR_2755_REVNo1)
   0.0057438 prot_P50416 [extracellular] + pmet_HMR_2755_REV [cytosol] → arachidonyl-carnitine [cytosol] + CoA [cytosol]
   Genes: CPT1A

215. (arm) (arm_HMR_2755)
   arachidonyl-carnitine + CoA → pmet_HMR_2755  (cytosol)
   Genes: CPT1A or CPT1C or CPT1B

216. (No1) (HMR_2755No1)
   0.0057438 prot_P50416 [extracellular] + pmet_HMR_2755 [cytosol] → arachidonyl-CoA [cytosol] + L-carnitine [cytosol]
   Genes: CPT1A

217. (reversible) (arm) (arm_HMR_3032_REV)
   L-carnitine + octanoyl-CoA → pmet_HMR_3032_REV  (cytosol)
   Genes: CPT1A or CPT1C or CPT1B

218. (reversible) (No1) (HMR_3032_REVNo1)
   0.0057438 prot_P50416 [extracellular] + pmet_HMR_3032_REV [cytosol] → CoA [cytosol] + L-octanoylcarnitine [cytosol]
   Genes: CPT1A

219. (arm) (arm_HMR_3032)
   CoA + L-octanoylcarnitine → pmet_HMR_3032  (cytosol)
   Genes: CPT1A or CPT1C or CPT1B

220. (No1) (HMR_3032No1)
   0.0057438 prot_P50416 [extracellular] + pmet_HMR_3032 [cytosol] → L-carnitine [cytosol] + octanoyl-CoA [cytosol]
   Genes: CPT1A

221. (No2) (HMR_3032No2)
   0.0057438 prot_Q8TCG5 [extracellular] + pmet_HMR_3032 [cytosol] → L-carnitine [cytosol] + octanoyl-CoA [cytosol]
   Genes: CPT1C

222. (No3) (HMR_3032No3)
   0.0057438 prot_Q92523 [extracellular] + pmet_HMR_3032 [cytosol] → L-carnitine [cytosol] + octanoyl-CoA [cytosol]
   Genes: CPT1B

223. (reversible) (No2) (HMR_3032_REVNo2)
   0.0057438 prot_Q8TCG5 [extracellular] + pmet_HMR_3032_REV [cytosol] → CoA [cytosol] + L-octanoylcarnitine [cytosol]
   Genes: CPT1C

224. (reversible) (No3) (HMR_3032_REVNo3)
   0.0057438 prot_Q92523 [extracellular] + pmet_HMR_3032_REV [cytosol] → CoA [cytosol] + L-octanoylcarnitine [cytosol]
   Genes: CPT1B

225. (No2) (HMR_2755No2)
   0.0057438 prot_Q8TCG5 [extracellular] + pmet_HMR_2755 [cytosol] → arachidonyl-CoA [cytosol] + L-carnitine [cytosol]
   Genes: CPT1C

226. (No3) (HMR_2755No3)
   0.0057438 prot_Q92523 [extracellular] + pmet_HMR_2755 [cytosol] → arachidonyl-CoA [cytosol] + L-carnitine [cytosol]
   Genes: CPT1B

227. (reversible) (No2) (HMR_2755_REVNo2)
   0.0057438 prot_Q8TCG5 [extracellular] + pmet_HMR_2755_REV [cytosol] → arachidonyl-carnitine [cytosol] + CoA [cytosol]
   Genes: CPT1C

228. (reversible) (No3) (HMR_2755_REVNo3)
   0.0057438 prot_Q92523 [extracellular] + pmet_HMR_2755_REV [cytosol] → arachidonyl-carnitine [cytosol] + CoA [cytosol]
   Genes: CPT1B

229. (No2) (HMR_2752No2)
   0.0057438 prot_Q8TCG5 [extracellular] + pmet_HMR_2752 [cytosol] → dihomo-gamma-linolenoyl-CoA [cytosol] + L-carnitine [cytosol]
   Genes: CPT1C

230. (No3) (HMR_2752No3)
   0.0057438 prot_Q92523 [extracellular] + pmet_HMR_2752 [cytosol] → dihomo-gamma-linolenoyl-CoA [cytosol] + L-carnitine [cytosol]
   Genes: CPT1B

231. (reversible) (No2) (HMR_2752_REVNo2)
   0.0057438 prot_Q8TCG5 [extracellular] + pmet_HMR_2752_REV [cytosol] → CoA [cytosol] + eicosatrienoylcarnitine [cytosol]
   Genes: CPT1C

232. (reversible) (No3) (HMR_2752_REVNo3)
   0.0057438 prot_Q92523 [extracellular] + pmet_HMR_2752_REV [cytosol] → CoA [cytosol] + eicosatrienoylcarnitine [cytosol]
   Genes: CPT1B

233. (No2) (HMR_2746No2)
   0.0057438 prot_Q8TCG5 [extracellular] + pmet_HMR_2746 [cytosol] → gamma-linolenoyl-CoA [cytosol] + L-carnitine [cytosol]
   Genes: CPT1C

234. (No3) (HMR_2746No3)
   0.0057438 prot_Q92523 [extracellular] + pmet_HMR_2746 [cytosol] → gamma-linolenoyl-CoA [cytosol] + L-carnitine [cytosol]
   Genes: CPT1B